Organism: Bos taurus
Category: Metabolite Pathway / Metabolic
Propagated by homology from SMP0033667

## Description
A triglyceride (TG, triacylglycerol, TAG, or triacylglyceride) is an ester derived from glycerol and three fatty acids. Triglycerides are the main constituents of body fat in humans and other animals, as well as vegetable fat. They are also present in the blood to enable the bidirectional transference of adipose fat and blood glucose from the liver, and are a major component of human skin oils (Wikipedia). De novo biosynthesis of triglycerides is also known as the phosphatidic acid pathway, and it is mainly associated with the liver and adipose tissue. All membrane-localized enzymes are coloured dark green in the image. First, dihydroxyacetone phosphate (or glycerone phosphate) from glycolysis is used by the cytosolic enzyme glycerol-3-phosphate dehydrogenase [NAD(+)] to synthesize sn-glycerol 3-phosphate. Second, the mitochondrial outer membrane enzyme glycerol-3-phosphate acyltransferase esterifies an acyl-group to the sn-1 position of sn-glycerol 3-phosphate to form 1-acyl-sn-glycerol 3-phosphate (lysophosphatidic acid or LPA). The next three steps are localized to the endoplasmic reticulum membrane. The enzyme 1-acyl-sn-glycerol-3-phosphate acyltransferase converts LPA into phosphatidic acid (1,2-diacyl-sn-glycerol 3-phosphate) by esterifying an acyl-group to the sn-2 position of the glycerol backbone. Next, magnesium-dependent phosphatidate phosphatase catalyzes the conversion of phosphatidic acid into diacylglycerol. Last, the enzyme diacylglycerol O-acyltransferase synthesizes triacylglycerol from diacylglycerol and a fatty acyl-CoA.

## Steps
1. NADH + Dihydroxyacetone phosphate + Hydrogen Ion => NAD + Glycerol 3-phosphate; catalysed by Glycerol-3-phosphate dehydrogenase [NAD(+)], cytoplasmic (GPD1)
2. Eicosanoyl-CoA + Glycerol 3-phosphate => Coenzyme A + LPA(20:0/0:0); catalysed by Dihydroxyacetone phosphate acyltransferase (GNPAT)
3. Transport: LPA(20:0/0:0) [Mitochondrial Outer Membrane] => LPA(20:0/0:0) [Endoplasmic Reticulum Membrane]
4. LPA(20:0/0:0) + Tetradecanoyl-CoA => Coenzyme A + PA(20:0/14:0); catalysed by 1-acyl-sn-glycerol-3-phosphate acyltransferase alpha (AGPAT1)
5. Water + PA(20:0/14:0) => DG(20:0/14:0/0:0) + Phosphate; catalysed by Lipin 1 (LPIN1)
6. Isoheneicosanoyl-CoA + DG(20:0/14:0/0:0) => Coenzyme A + TG(20:0/14:0/i-21:0); catalysed by Diacylglycerol O-acyltransferase 1 (DGAT1)

## Linked pathways
Glycolysis via Dihydroxyacetone phosphate

## Proteins
Glycerol-3-phosphate dehydrogenase [NAD(+)], cytoplasmic (GPD1, Q5EA88); Dihydroxyacetone phosphate acyltransferase (GNPAT, A4IF87); Lipin 1 (LPIN1, E1BPE8); Diacylglycerol O-acyltransferase 1 (DGAT1, Q8MK44); 1-acyl-sn-glycerol-3-phosphate acyltransferase alpha (AGPAT1, Q95JH2)

## Metabolites
Coenzyme A; DG(20:0/14:0/0:0); Dihydroxyacetone phosphate; Eicosanoyl-CoA; Glycerol 3-phosphate; Hydrogen Ion; Isoheneicosanoyl-CoA; LPA(20:0/0:0); NAD; NADH; PA(20:0/14:0); Phosphate; TG(20:0/14:0/i-21:0); Tetradecanoyl-CoA; Water

## References
PMID 8944226, PMID 16305752, PMID 11860120, PMID 19393038, PMID 11827942, PMID 12077321

Pathway: De Novo Triacylglycerol Biosynthesis TG(20:0/14:0/i-21:0) (SMP0109133, PW110176)